Lysine metabolism in Pseudomonas aeruginosa B136 33
Subsystem of AGORA2 Pseudomonas aeruginosa B136 33, a genome-scale metabolic model of Pseudomonas aeruginosa B136 33, version 2.01. It holds 26 reactions and 33 genes.
Reactions are grouped by the subsystem they have in other AGORA2 strains.

1. Delta1-piperideine-2-carboxylate reductase, EC 1.5.1.21
   L-pipecolic acid + NAD+ <-> 1-piperideine-2-carboxylate + H+ + NADH  (cytoplasm)
   Genes: G655_RS18960

2. Delta1-piperideine-2-carboxylate reductase, EC 1.5.1.21
   L-pipecolic acid + NADP+ <-> 1-piperideine-2-carboxylate + H+ + NADPH  (cytoplasm)
   Genes: G655_RS18960

3. 3-aminobutyryl-CoA ammonia-lyase, EC 4.3.1.14
   L-3-Aminobutyryl-CoA + H+ -> crotonoyl-CoA(4-) + Ammonium  (cytoplasm)
   Genes: WP_010793257.1

4. Lysine biosynthesis AAA pathway 2/AcetylCoA to Lysine
   N2-Acetyl-L-aminoadipyl-delta-phosphate + NADPH -> N2-Acetyl-L-aminoadipate semialdehyde + NADP+ + phosphate  (cytoplasm)
   Genes: G655_RS08270 or WP_015502641.1 or WP_003111187.1 or G655_RS09250

5. 5-Aminopentanamide amidohydrolase, EC 3.5.1.30
   5-Aminopentanamide + H2O -> 5-Aminopentanoate + Ammonium  (cytoplasm)
   Genes: G655_RS06845 or G655_RS06845

6. 5-aminopentanoate:2-oxoglutarate aminotransferase, EC 2.6.1.48
   5-Aminopentanoate + 2-Oxoglutarate <-> L-glutamate + 5-Oxopentanoate  (cytoplasm)

7. succinyldiaminopimelate transaminase, EC 2.6.1.17
   2-Oxoglutarate + N-Succinyl-LL-2,6-diaminoheptanedioate <-> L-glutamate + N-Succinyl-2-L-amino-6-oxoheptanedioate  (cytoplasm)
   Genes: 1280938.3.1328_9.peg

8. glutarate-semialdehyde:NAD+ oxidoreductase, EC 1.2.1.20
   H2O + NAD+ + 5-Oxopentanoate <-> Glutarate + 2 H+ + NADH  (cytoplasm)
   Genes: G655_RS01325

9. glutaryl-CoA synthetase, EC 6.2.1.6
   ATP + CoA + Glutarate -> ADP + glutaryl-CoA(5-) + phosphate  (cytoplasm)

10. N2-(D-1-carboxylethyl)-L-lysine:NADP+ oxidoreductase (L-lysine-forming)
   H2O + Lysopine + NADP+ <-> H+ + L-lysine + NADPH + Pyruvate  (cytoplasm)
   Genes: WP_003084546.1 or G655_RS01995

11. lysine decarboxylase, EC 4.1.1.18
   H+ + L-lysine -> 1,5-Diaminopentane + CO2  (cytoplasm)
   Genes: WP_003095365.1 or G655_RS16085

12. Cadaverine aminotranferase
   1,5-Diaminopentane + 2-Oxoglutarate -> L-glutamate + H2O + H+ + Piperideine  (cytoplasm)

13. Piperideine dehydrogenase, EC 1.5.1
   2 H2O + NAD+ + Piperideine -> 5-Aminopentanoate + H+ + NADH  (cytoplasm)

14. L-lysine:oxygen 6-oxidoreductase (deaminating)
   H2O + L-lysine + O2 -> L-allysine + Hydrogen peroxide + Ammonium  (cytoplasm)
   Genes: G655_RS18880 or WP_003145329.1

15. Lysine racemase
   L-lysine <-> D-lysine  (cytoplasm)
   Genes: G655_RS27425 or G655_RS16535 or G655_RS09775

16. D-2,6-Diaminohexanoic acid 5,6-aminomutase
   D-lysine <-> 2,5-Diaminohexanoate  (cytoplasm)
   Genes: WP_003093150.1

17. 4-hydroxy-tetrahydrodipicolinate synthase
   L-Aspartate 4-semialdehyde + Pyruvate <-> 4-hydroxy-tetrahydrodipicolinate + H2O + H+  (cytoplasm)
   Genes: 1280938.3.228.peg or 1280938.3.4142.peg or 1280938.3.759.peg

18. 4-hydroxy-tetrahydrodipicolinate reductase
   4-hydroxy-tetrahydrodipicolinate + H+ + NADH <-> H2O + NAD+ + 2,3,4,5-Tetrahydrodipicolinate  (cytoplasm)
   Genes: 1280938.3.5099.peg

19. tetrahydrodipicolinate succinylase, EC 2.3.1.117
   H2O + Succinyl-CoA + 2,3,4,5-Tetrahydrodipicolinate -> CoA + N-Succinyl-2-L-amino-6-oxoheptanedioate  (cytoplasm)
   Genes: 1280938.3.1321.peg

20. N-acetyl-L,L-diaminopimelate deacetylase, EC 3.5.1.47
   H2O + N6-Acetyl-LL-2,6-diaminoheptanedioate <-> LL-2,6-Diaminoheptanedioate + Acetate  (cytoplasm)
   Genes: 1280938.3.5651_17.peg

21. diaminopimelate epimerase, EC 5.1.1.7
   LL-2,6-Diaminoheptanedioate <-> meso-2,6-Diaminoheptanedioate  (cytoplasm)
   Genes: G655_RS27885 or WP_003098223.1

22. diaminopimelate decarboxylase, EC 4.1.1.20
   meso-2,6-Diaminoheptanedioate + H+ -> CO2 + L-lysine  (cytoplasm)
   Genes: 1280938.3.2320_22.peg or 1280938.3.4727_22.peg or 1280938.3.4965_21.peg

23. HMR 6975, EC 2.1.1.43
   S-Adenosyl-L-methionine + Peptidyl-L-lysine -> Protein N6-Methyl-L-Lysine + S-Adenosyl-L-homocysteine  (cytoplasm)
   Genes: G655_RS09020

24. S-Adenosyl-L-Methionine:Cytochrome-C-L-Lysine N6-Methyltransferase, EC 2.1.1.43
   Protein N6-Methyl-L-Lysine + S-Adenosyl-L-methionine -> Protein N6,N6-dimethyl-L-lysine + S-Adenosyl-L-homocysteine  (cytoplasm)
   Genes: G655_RS09020

25. L-pipecolate oxidase (1.5.3.7)
   L-pipecolic acid + O2 -> Hydrogen peroxide + H+ + 1-piperideine-6-carboxylate  (cytoplasm)
   Genes: G655_RS20175

26. succinyl-diaminopimelate desuccinylase, EC 3.5.1.18
   H2O + N-Succinyl-LL-2,6-diaminoheptanedioate -> LL-2,6-Diaminoheptanedioate + Succinate  (cytoplasm)
   Genes: 1280938.3.3972.peg